# Metabolic pathways - Fusarium falciforme (part 9 of 11)
KEGG pathway ffc01100
Organism: Fusarium falciforme (Eukaryotes > Fungi > Ascomycetes > Sordariomycetes)
Genes are placed on KEGG's reference pathway by orthology. The organism may not use every step.

[Further reactions]
* dGDP <=> dGMP. ATP + dGMP <=> ADP + dGDP (R02090, EC 2.7.4.8). Catalysed by guanylate kinase: NCS54_00941500, NCS54_01163700.
* dCDP <=> dCMP. ATP + dCMP <=> ADP + dCDP (R01665, EC 2.7.4.14). Catalysed by UMP-CMP kinase: NCS54_00556300, NCS54_00769500.
* dCDP <=> dCMP. dCDP + H2O <=> dCMP + Orthophosphate (R01667, EC 3.6.1.12). Catalysed by dCTP diphosphatase: NCS54_00743000.
* Links Enzyme N6-(lipoyl)lysine + 4-Methyl-2-oxopentanoate and [Dihydrolipoyllysine-residue (2-methylpropanoyl)transferase] S-(3-methylbutanoyl)dihydrolipoyllysine. 4-Methyl-2-oxopentanoate + Enzyme N6-(lipoyl)lysine <=> [Dihydrolipoyllysine-residue (2-methylpropanoyl)transferase] S-(3-methylbutanoyl)dihydrolipoyllysine + CO2 (R01702, EC 1.2.4.4). Catalysed by 2-oxoisovalerate dehydrogenase E1 component subunit alpha: NCS54_00306900, NCS54_00989500; 2-oxoisovalerate dehydrogenase E1 component subunit beta: NCS54_00390600, NCS54_00989600.
* 1,4-beta-D-Mannan <=> D-Mannose. 1,4-beta-D-Mannan + (n-1) H2O <=> n D-Mannose (R01332, EC 3.2.1.78). Catalysed by mannan endo-1,4-beta-mannosidase: NCS54_00192200, NCS54_00473700, NCS54_00476300, NCS54_00979000.
* Formate <=> CO2. Formate + NAD+ <=> H+ + CO2 + NADH (R00519, EC 1.17.1.9). Catalysed by formate dehydrogenase: NCS54_01157400, NCS54_01489500.
* Formate <=> Oxalate. Oxalate <=> Formate + CO2 (R00522, EC 4.1.1.2). Catalysed by oxalate decarboxylase: NCS54_00212400.
* Oxalate <=> Oxalyl-CoA. ATP + Oxalate + CoA <=> AMP + Diphosphate + Oxalyl-CoA (R01558, EC 6.2.1.8). Catalysed by oxalate---CoA ligase: NCS54_00726700.
* Nitric oxide <=> Nitrous oxide. 2 Nitric oxide + NADH + H+ <=> Nitrous oxide + NAD+ + H2O (R02492, EC 1.7.1.14). Catalysed by fungal nitric oxide reductase: NCS54_00765400, NCS54_01319500, NCS54_01471300.
* Nitric oxide <=> Nitrous oxide. 2 Nitric oxide + NADPH + H+ <=> Nitrous oxide + NADP+ + H2O (R09446, EC 1.7.1.14). Catalysed by fungal nitric oxide reductase: NCS54_00765400, NCS54_01319500, NCS54_01471300.
* Nitric oxide <=> Nitrous oxide. Nitric oxide + Azide <=> Nitrous oxide + Nitrogen (R09808, EC 1.7.1.14). Catalysed by fungal nitric oxide reductase: NCS54_00765400, NCS54_01319500, NCS54_01471300.
* Nitric oxide <=> Nitrous oxide. Nitric oxide + Ammonia <=> Nitrous oxide + H2O (R09809, EC 1.7.1.14). Catalysed by fungal nitric oxide reductase: NCS54_00765400, NCS54_01319500, NCS54_01471300.
* 4-Guanidinobutanamide <=> 4-Guanidinobutanoate. 4-Guanidinobutanamide + H2O <=> 4-Guanidinobutanoate + Ammonia (R03180, EC 3.5.1.4). Catalysed by amidase: NCS54_00172500, NCS54_00193200, NCS54_00201200, NCS54_00224200, NCS54_00330000, NCS54_00347800, NCS54_00446800, NCS54_00758900, NCS54_00762300, NCS54_00778000, NCS54_00876700, NCS54_00901700, NCS54_00960100, NCS54_01008700, NCS54_01091300, NCS54_01271400, NCS54_01321400, NCS54_01489100, NCS54_01496600.
* D-Arginine <=> 5-Guanidino-2-oxopentanoate. D-Arginine + H2O + Oxygen <=> 5-Guanidino-2-oxopentanoate + Ammonia + Hydrogen peroxide (R02923, EC 1.4.3.3). Catalysed by D-amino-acid oxidase: NCS54_00007200, NCS54_00231500, NCS54_00341000, NCS54_00346500, NCS54_00456200, NCS54_00480500, NCS54_00498900, NCS54_00895600, NCS54_00983300, NCS54_00983400, NCS54_01172100.
* Pyridoxal phosphate <=> Pyridoxamine phosphate. Pyridoxamine phosphate + H2O + Oxygen <=> Pyridoxal phosphate + Ammonia + Hydrogen peroxide (R00277, EC 1.4.3.5). Catalysed by pyridoxamine 5'-phosphate oxidase: NCS54_00281300, NCS54_01274500.
* Pyridoxamine phosphate <=> Pyridoxamine. ATP + Pyridoxamine <=> ADP + Pyridoxamine phosphate (R02493, EC 2.7.1.35). Catalysed by pyridoxine kinase: NCS54_00079700.
* D-Gluconic acid <=> D-Glucono-1,5-lactone. D-Glucono-1,5-lactone + H2O <=> D-Gluconic acid (R01519, EC 3.1.1.17). Catalysed by gluconolactonase: NCS54_00003300, NCS54_00928900, NCS54_01394300.
* D-Gluconic acid <=> 6-Phospho-D-gluconate. ATP + D-Gluconic acid <=> ADP + 6-Phospho-D-gluconate (R01737, EC 2.7.1.12). Catalysed by gluconokinase: NCS54_00083500.
* 2-Dehydro-3-deoxy-D-gluconate <=> (4S)-4,6-Dihydroxy-2,5-dioxohexanoate. 2-Dehydro-3-deoxy-D-gluconate + NAD+ <=> (4S)-4,6-Dihydroxy-2,5-dioxohexanoate + NADH + H+ (R01542, EC 1.1.1.127). Catalysed by 2-dehydro-3-deoxy-D-gluconate 5-dehydrogenase: NCS54_00441300, NCS54_01350100.
* O-Phospho-L-serine <=> L-Cysteine. O-Phospho-L-serine + Hydrogen sulfide <=> L-Cysteine + Orthophosphate (R07274, EC 2.5.1.47). Catalysed by cysteine synthase: NCS54_00138100, NCS54_00584100.
* Thiamine <=> 5-(2-Hydroxyethyl)-4-methylthiazole + 4-Amino-5-hydroxymethyl-2-methylpyrimidine. Thiamine + H2O <=> 4-Amino-5-hydroxymethyl-2-methylpyrimidine + 5-(2-Hydroxyethyl)-4-methylthiazole + H+ (R02133, EC 3.5.99.2). Catalysed by hydroxymethylpyrimidine/phosphomethylpyrimidine kinase / thiaminase: NCS54_00833000.
* 4-Amino-5-aminomethyl-2-methylpyrimidine <=> 4-Amino-5-hydroxymethyl-2-methylpyrimidine. 4-Amino-5-aminomethyl-2-methylpyrimidine + H2O <=> 4-Amino-5-hydroxymethyl-2-methylpyrimidine + Ammonia (R09993, EC 3.5.99.2). Catalysed by hydroxymethylpyrimidine/phosphomethylpyrimidine kinase / thiaminase: NCS54_00833000.
* Tryptamine <=> Indole-3-acetaldehyde. Tryptamine + H2O + Oxygen <=> Indole-3-acetaldehyde + Ammonia + Hydrogen peroxide (R02173, EC 1.4.3.4). Catalysed by monoamine oxidase: NCS54_00494900, NCS54_00755000.
* Androstenedione <=> 5alpha-Androstane-3,17-dione. 5alpha-Androstane-3,17-dione + NADP+ <=> Androstenedione + NADPH + H+ (R10242, EC 1.3.1.22). Catalysed by 3-oxo-5-alpha-steroid 4-dehydrogenase 3 / polyprenol reductase: NCS54_00589200.
* Estrone <=> Estradiol-17beta. Estradiol-17beta + NAD+ <=> Estrone + NADH + H+ (R02352, EC 1.1.1.62). Catalysed by 17beta-estradiol 17-dehydrogenase / very-long-chain 3-oxoacyl-CoA reductase: NCS54_01022500.
* Estriol <=> 16alpha-Hydroxyestrone. Estriol + NAD+ <=> 16alpha-Hydroxyestrone + NADH + H+ (R04681, EC 1.1.1.62). Catalysed by 17beta-estradiol 17-dehydrogenase / very-long-chain 3-oxoacyl-CoA reductase: NCS54_01022500.
* Estriol <=> 16alpha-Hydroxyestrone. Estriol + NADP+ <=> 16alpha-Hydroxyestrone + NADPH + H+ (R04682, EC 1.1.1.62). Catalysed by 17beta-estradiol 17-dehydrogenase / very-long-chain 3-oxoacyl-CoA reductase: NCS54_01022500.
* Estrone <=> Estradiol-17beta. Estradiol-17beta + NADP+ <=> Estrone + NADPH + H+ (R02353, EC 1.1.1.62). Catalysed by 17beta-estradiol 17-dehydrogenase / very-long-chain 3-oxoacyl-CoA reductase: NCS54_01022500.
* dTMP <=> dTDP. dTDP + H2O <=> dTMP + Orthophosphate (R02092, EC 3.6.1.5). Catalysed by Golgi apyrase: NCS54_00795000.
* dTDP <=> dTTP. dTTP + H2O <=> dTDP + Orthophosphate (R02095, EC 3.6.1.5). Catalysed by Golgi apyrase: NCS54_00795000.
* dTTP <=> dTMP. dTTP + H2O <=> dTMP + Diphosphate (R11323, EC 3.6.1.-). Catalysed by nucleoside triphosphate pyrophosphatase: NCS54_00153800.
* Thymidine <=> dTMP. dTMP + H2O <=> Thymidine + Orthophosphate (R01569, EC 3.1.3.5, 3.1.3.89). Catalysed by 5'/3'-nucleotidase: NCS54_00878300; 5'-deoxynucleotidase: NCS54_00405800.
* 8-Amino-7-oxononanoate <=> 7,8-Diaminononanoate. Spermidine + 8-Amino-7-oxononanoate <=> N-(3-Aminopropyl)-4-aminobutanal + 7,8-Diaminononanoate (R13517, EC 2.6.1.127). Catalysed by bifunctional dethiobiotin synthetase / spermidine---8-amino-7-oxononanoate transaminase: NCS54_00993900.
* 7,8-Diaminononanoate <=> 8-Amino-7-(carboxyamino)nonanoate. 7,8-Diaminononanoate + CO2 <=> 8-Amino-7-(carboxyamino)nonanoate (R12933, EC 6.3.3.3). Catalysed by bifunctional dethiobiotin synthetase / spermidine---8-amino-7-oxononanoate transaminase: NCS54_00993900.
* Biotin <=> Biotinyl-5'-AMP. ATP + Biotin <=> Diphosphate + Biotinyl-5'-AMP (R01074, EC 6.3.4.10, 6.3.4.11, 6.3.4.15, 6.3.4.9). Catalysed by biotin---protein ligase: NCS54_00370100.
* Biotinyl-5'-AMP <=> Holo-[carboxylase]. Biotinyl-5'-AMP + Apo-[carboxylase] <=> AMP + Holo-[carboxylase] (R05145, EC 6.3.4.10, 6.3.4.11, 6.3.4.15, 6.3.4.9). Catalysed by biotin---protein ligase: NCS54_00370100.
* (S)-Ureidoglycolate <=> Urea. (S)-Ureidoglycolate <=> Glyoxylate + Urea (R00776, EC 4.3.2.3). Catalysed by ureidoglycolate lyase: NCS54_00701800.
* Urea <=> Urea-1-carboxylate. ATP + Urea + HCO3- <=> ADP + Orthophosphate + Urea-1-carboxylate (R00774, EC 6.3.4.6). Catalysed by urea/guanidine carboxylase: NCS54_00902200; urea carboxylase / allophanate hydrolase: NCS54_00648600.
* Urea-1-carboxylate <=> CO2. Urea-1-carboxylate + H2O <=> 2 CO2 + 2 Ammonia (R00005, EC 3.5.1.54). Catalysed by urea carboxylase / allophanate hydrolase: NCS54_00648600.
* Urea <=> HCO3-. Urea + 2 H2O <=> HCO3- + 2 Ammonia (R13420, EC 3.5.1.5). Catalysed by urease: NCS54_00152700.
* HCO3- <=> CO2. HCO3- + H+ <=> CO2 + H2O (R10092, EC 4.2.1.1). Catalysed by carbonic anhydrase: NCS54_01085700, NCS54_01235900, NCS54_01357100; carbonic anhydrase: NCS54_01338100.
* ADP-glucose <=> D-Glucose 1-phosphate. ADP-glucose + H2O <=> AMP + D-Glucose 1-phosphate (R00951, EC 3.6.1.21). Catalysed by ADP-sugar diphosphatase: NCS54_00745800.
* Starch <=> alpha-D-Glucose. Starch + H2O <=> D-Glucose + Starch (R01790, EC 3.2.1.3). Catalysed by glucoamylase: NCS54_00524600.
* Starch <=> Dextrin. Starch <=> Dextrin + Maltose (R02112, EC 3.2.1.1). Catalysed by alpha-amylase: NCS54_01314900.
* Maltodextrin <=> Maltose. Maltodextrin + H2O <=> Maltose (R11262, EC 3.2.1.1). Catalysed by alpha-amylase: NCS54_01314900.
* Maltose <=> D-Glucose. Maltose + H2O <=> 2 D-Glucose (R00028, EC 3.2.1.20). Catalysed by alpha-glucosidase: NCS54_00639500, NCS54_00776900, NCS54_00910500.
* 4a-Hydroxytetrahydrobiopterin <=> Dihydrobiopterin. 4a-Hydroxytetrahydrobiopterin <=> Dihydrobiopterin + H2O (R04734, EC 4.2.1.96). Catalysed by 4a-hydroxytetrahydrobiopterin dehydratase: NCS54_00269800.
* Tetrahydrobiopterin <=> 7,8-Dihydrobiopterin. Tetrahydrobiopterin + NADP+ <=> 7,8-Dihydrobiopterin + NADPH + H+ (R11765, EC 1.5.1.3). Catalysed by dihydrofolate reductase: NCS54_00590600.
* Naringenin <=> Naringenin 7-O-beta-D-glucoside. Naringenin 7-O-beta-D-glucoside + H2O <=> Naringenin + beta-D-Glucose (R13081, EC 3.2.1.21). Catalysed by beta-glucosidase: NCS54_00155800, NCS54_00179400, NCS54_00344500, NCS54_00357100, NCS54_00372000, NCS54_00389400, NCS54_00449600, NCS54_00465900, NCS54_00467000, NCS54_00477400, NCS54_00606700, NCS54_00624600, NCS54_00752300, NCS54_00754000, NCS54_00756200, NCS54_00854800, NCS54_00867600, NCS54_00868900, NCS54_00882600, NCS54_00907100, NCS54_00909000, NCS54_00910900, NCS54_01063000, NCS54_01171700, NCS54_01194800, NCS54_01197100, NCS54_01216200, NCS54_01230300, NCS54_01308700, NCS54_01326400, NCS54_01332100, NCS54_01349700, NCS54_01354000, NCS54_01361500, NCS54_01367700, NCS54_01414000, NCS54_01458900.
* Tyramine <=> 4-Hydroxyphenylacetaldehyde. Tyramine + H2O + Oxygen <=> 4-Hydroxyphenylacetaldehyde + Ammonia + Hydrogen peroxide (R02382, EC 1.4.3.21, 1.4.3.4). Catalysed by monoamine oxidase: NCS54_00494900, NCS54_00755000; primary-amine oxidase: NCS54_00203600, NCS54_00330200, NCS54_00484700, NCS54_00860500, NCS54_00914400, NCS54_01073900, NCS54_01081200, NCS54_01300100, NCS54_01429500, NCS54_01495500.
* Very-long-chain acyl-CoA <=> Very-long-chain trans-2,3-dehydroacyl-CoA. Very-long-chain acyl-CoA + NADP+ <=> Very-long-chain trans-2,3-dehydroacyl-CoA + NADPH + H+ (R10828, EC 1.3.1.93). Catalysed by very-long-chain enoyl-CoA reductase: NCS54_00129600.
* 1,3-Diaminopropane <=> 3-Aminopropanal. 1,3-Diaminopropane + Oxygen + H2O <=> 3-Aminopropanal + Ammonia + Hydrogen peroxide (R03139, EC 1.4.3.21). Catalysed by primary-amine oxidase: NCS54_00203600, NCS54_00330200, NCS54_00484700, NCS54_00860500, NCS54_00914400, NCS54_01073900, NCS54_01081200, NCS54_01300100, NCS54_01429500, NCS54_01495500.
* (S)-4-Hydroxymandelonitrile <=> Dhurrin. Dhurrin + H2O <=> (S)-4-Hydroxymandelonitrile + beta-D-Glucose (R10035, EC 3.2.1.21). Catalysed by beta-glucosidase: NCS54_00356200, NCS54_00585600, NCS54_00911100, NCS54_01224100, NCS54_01452100; beta-glucosidase: NCS54_00155800, NCS54_00179400, NCS54_00344500, NCS54_00357100, NCS54_00372000, NCS54_00389400, NCS54_00449600, NCS54_00465900, NCS54_00467000, NCS54_00477400, NCS54_00606700, NCS54_00624600, NCS54_00752300, NCS54_00754000, NCS54_00756200, NCS54_00854800, NCS54_00867600, NCS54_00868900, NCS54_00882600, NCS54_00907100, NCS54_00909000, NCS54_00910900, NCS54_01063000, NCS54_01171700, NCS54_01194800, NCS54_01197100, NCS54_01216200, NCS54_01230300, NCS54_01308700, NCS54_01326400, NCS54_01332100, NCS54_01349700, NCS54_01354000, NCS54_01361500, NCS54_01367700, NCS54_01414000, NCS54_01458900.
* Sphinganine <=> Sphinganine 1-phosphate. ATP + Sphinganine <=> ADP + Sphinganine 1-phosphate (R02976, EC 2.7.1.91). Catalysed by sphingosine kinase: NCS54_00791400.
* Sphinganine 1-phosphate <=> Ethanolamine phosphate. Sphinganine 1-phosphate <=> Ethanolamine phosphate + Hexadecanal (R02464, EC 4.1.2.27). Catalysed by sphinganine-1-phosphate aldolase: NCS54_01070100.
* Sphinganine <=> Dihydroceramide. Dihydroceramide + H2O <=> Fatty acid + Sphinganine (R06518, EC 3.5.1.23). Catalysed by dihydroceramidase: NCS54_00320000, NCS54_00787800, NCS54_00972100.
* Dihydroceramide <=> Phytoceramide. Dihydroceramide + 2 Ferrocytochrome b5 + Oxygen + 2 H+ <=> Phytoceramide + 2 Ferricytochrome b5 + H2O (R06526, EC 1.14.18.5). Catalysed by sphinganine C4-monooxygenase: NCS54_00844400.
* Sphinganine <=> Sphinganine 1-phosphate. Sphinganine 1-phosphate + H2O <=> Sphinganine + Orthophosphate (R06520, EC 3.1.3.4, 3.1.3.-). Catalysed by dihydrosphingosine 1-phosphate phosphatase: NCS54_00538300.
* Sphinganine <=> Phytosphingosine. Sphinganine + 2 Ferrocytochrome b5 + Oxygen + 2 H+ <=> Phytosphingosine + 2 Ferricytochrome b5 + H2O (R06525, EC 1.14.18.5). Catalysed by sphinganine C4-monooxygenase: NCS54_00844400.
* Phytosphingosine <=> Phytoceramide. C26-CoA + Phytosphingosine <=> CoA + Phytoceramide (R06527, EC 2.3.1.297). Catalysed by very-long-chain ceramide synthase: NCS54_00286500, NCS54_01038200, NCS54_01389900, NCS54_01390000.
* N-Acylsphingosine <=> Sphingomyelin. Sphingomyelin + H2O <=> N-Acylsphingosine + Choline phosphate (R02541, EC 3.1.4.12). Catalysed by sphingomyelin phosphodiesterase: NCS54_01152500; sphingomyelin phosphodiesterase 2: NCS54_00079200.
* Galactosylceramide <=> GM4. Galactosylceramide + N-Acetylneuraminate <=> GM4 + H2O (R04018, EC 3.2.1.18). Catalysed by sialidase-1: NCS54_01199400.
* Reduced FMN <=> Prenylated FMNH2. Dimethylallyl phosphate + Reduced FMN <=> Prenylated FMNH2 + Orthophosphate (R11225, EC 2.5.1.129). Catalysed by flavin prenyltransferase: NCS54_00354600, NCS54_00475500, NCS54_00783700, NCS54_01378500.
* Formaldehyde <=> S-(Hydroxymethyl)glutathione. Glutathione + Formaldehyde <=> S-(Hydroxymethyl)glutathione (R06982, EC 4.4.1.22). Catalysed by S-(hydroxymethyl)glutathione synthase: NCS54_00664100.
* S-(Hydroxymethyl)glutathione <=> S-Formylglutathione. S-(Hydroxymethyl)glutathione + NAD+ <=> S-Formylglutathione + NADH + H+ (R06983, EC 1.1.1.284). Catalysed by S-(hydroxymethyl)glutathione dehydrogenase / alcohol dehydrogenase: NCS54_00699200.
* S-Formylglutathione <=> Formate. S-Formylglutathione + H2O <=> Formate + Glutathione (R00527, EC 3.1.2.12). Catalysed by S-formylglutathione hydrolase: NCS54_00596800.
* Dopamine <=> 3,4-Dihydroxyphenylacetaldehyde. Dopamine + H2O + Oxygen <=> 3,4-Dihydroxyphenylacetaldehyde + Ammonia + Hydrogen peroxide (R04300, EC 1.4.3.21, 1.4.3.4). Catalysed by monoamine oxidase: NCS54_00494900, NCS54_00755000; primary-amine oxidase: NCS54_00203600, NCS54_00330200, NCS54_00484700, NCS54_00860500, NCS54_00914400, NCS54_01073900, NCS54_01081200, NCS54_01300100, NCS54_01429500, NCS54_01495500.
* Dopamine <=> 3-Methoxytyramine. S-Adenosyl-L-methionine + Dopamine <=> S-Adenosyl-L-homocysteine + 3-Methoxytyramine (R04301, EC 2.1.1.6). Catalysed by catechol O-methyltransferase: NCS54_00735500.
* 3-Methoxytyramine <=> 3-Methoxy-4-hydroxyphenylacetaldehyde. 3-Methoxytyramine + H2O + Oxygen <=> 3-Methoxy-4-hydroxyphenylacetaldehyde + Hydrogen peroxide + Ammonia (R04890, EC 1.4.3.4). Catalysed by monoamine oxidase: NCS54_00494900, NCS54_00755000.
* Homovanillate <=> 3,4-Dihydroxyphenylacetate. S-Adenosyl-L-methionine + 3,4-Dihydroxyphenylacetate <=> S-Adenosyl-L-homocysteine + Homovanillate (R03304, EC 2.1.1.6). Catalysed by catechol O-methyltransferase: NCS54_00735500.
* 5-Oxoproline <=> L-Glutamate. ATP + 5-Oxoproline + 2 H2O <=> ADP + Orthophosphate + L-Glutamate (R00251, EC 3.5.2.9). Catalysed by 5-oxoprolinase (ATP-hydrolysing): NCS54_00474800, NCS54_00630800, NCS54_01216300, NCS54_01449200, NCS54_01450500.
* Propanoate <=> Propanoyl-CoA. ATP + Propanoate + CoA <=> AMP + Diphosphate + Propanoyl-CoA (R00925, EC 6.2.1.1). Catalysed by acetyl-CoA synthetase: NCS54_00008200, NCS54_00119800.
* Propanoate <=> Propanoyl phosphate. ATP + Propanoate <=> ADP + Propanoyl phosphate (R01353, EC 2.7.2.1). Catalysed by acetate kinase: NCS54_00055700.
* D-Tagatose 6-phosphate <=> D-Tagatose 1,6-bisphosphate. D-Tagatose 6-phosphate + ATP <=> D-Tagatose 1,6-bisphosphate + ADP (R03236, EC 2.7.1.11). Catalysed by 6-phosphofructokinase 1: NCS54_00290800.
* D-Tagatose 6-phosphate <=> D-Tagatose 1,6-bisphosphate. CTP + D-Tagatose 6-phosphate <=> CDP + D-Tagatose 1,6-bisphosphate (R03237, EC 2.7.1.11). Catalysed by 6-phosphofructokinase 1: NCS54_00290800.
* D-Tagatose 6-phosphate <=> D-Tagatose 1,6-bisphosphate. UTP + D-Tagatose 6-phosphate <=> UDP + D-Tagatose 1,6-bisphosphate (R03238, EC 2.7.1.11). Catalysed by 6-phosphofructokinase 1: NCS54_00290800.
* D-Tagatose 6-phosphate <=> D-Tagatose 1,6-bisphosphate. ITP + D-Tagatose 6-phosphate <=> IDP + D-Tagatose 1,6-bisphosphate (R03239, EC 2.7.1.11). Catalysed by 6-phosphofructokinase 1: NCS54_00290800.
* myo-Inositol 4-phosphate <=> myo-Inositol. myo-Inositol 4-phosphate + H2O <=> myo-Inositol + Orthophosphate (R01186, EC 3.1.3.25). Catalysed by myo-inositol-1(or 4)-monophosphatase: NCS54_00210600, NCS54_01270500.
* D-myo-Inositol 1,4,5-trisphosphate <=> 1D-myo-Inositol 1,4,5,6-tetrakisphosphate. ATP + D-myo-Inositol 1,4,5-trisphosphate <=> ADP + 1D-myo-Inositol 1,4,5,6-tetrakisphosphate (R05800, EC 2.7.1.151). Catalysed by inositol-polyphosphate multikinase: NCS54_01011500.
* 1D-myo-Inositol 1,4,5,6-tetrakisphosphate <=> 1D-myo-Inositol 1,3,4,5,6-pentakisphosphate. ATP + 1D-myo-Inositol 1,4,5,6-tetrakisphosphate <=> ADP + 1D-myo-Inositol 1,3,4,5,6-pentakisphosphate (R05801, EC 2.7.1.151). Catalysed by inositol-polyphosphate multikinase: NCS54_01011500.
* Glycerone <=> Glycerol. Glycerol + NADP+ <=> Glycerone + NADPH + H+ (R01039, EC 1.1.1.156). Catalysed by glycerol 2-dehydrogenase (NADP+): NCS54_00870500.
* Agmatine <=> N-Carbamoylputrescine. Agmatine + H2O <=> N-Carbamoylputrescine + Ammonia (R01416, EC 3.5.3.12). Catalysed by agmatine deiminase: NCS54_00325500, NCS54_01419700.
* 4-Aminobutyraldehyde <=> 4-Aminobutanoate. 4-Aminobutyraldehyde + NADP+ + H2O <=> 4-Aminobutanoate + NADPH + H+ (R01986, EC 1.2.1.3). Catalysed by aldehyde dehydrogenase (NAD+): NCS54_00131300, NCS54_00167100, NCS54_00202000, NCS54_00354400, NCS54_00480100, NCS54_00718300, NCS54_00751900, NCS54_00765900, NCS54_00787000, NCS54_00805500, NCS54_00865300, NCS54_00960300, NCS54_01074100, NCS54_01205200, NCS54_01254500, NCS54_01509000.
* 4-Aminobutyraldehyde <=> 4-Aminobutanoate. 4-Aminobutyraldehyde + NAD+ + H2O <=> 4-Aminobutanoate + NADH + H+ (R02549, EC 1.2.1.3). Catalysed by aldehyde dehydrogenase (NAD+): NCS54_00131300, NCS54_00167100, NCS54_00202000, NCS54_00354400, NCS54_00480100, NCS54_00718300, NCS54_00751900, NCS54_00765900, NCS54_00787000, NCS54_00805500, NCS54_00865300, NCS54_00960300, NCS54_01074100, NCS54_01205200, NCS54_01254500, NCS54_01509000.
* N-Methylputrescine <=> 1-Methylpyrrolinium. N-Methylputrescine + Oxygen + H+ <=> 1-Methylpyrrolinium + Hydrogen peroxide + Ammonia (R04027, EC 1.4.3.21). Catalysed by primary-amine oxidase: NCS54_00203600, NCS54_00330200, NCS54_00484700, NCS54_00860500, NCS54_00914400, NCS54_01073900, NCS54_01081200, NCS54_01300100, NCS54_01429500, NCS54_01495500.
* Spermidine <=> 1,3-Diaminopropane + 4-Aminobutyraldehyde. Spermidine + Oxygen + H2O <=> 1,3-Diaminopropane + 4-Aminobutyraldehyde + Hydrogen peroxide (R01914, EC 1.5.3.14). Catalysed by polyamine oxidase: NCS54_00192400, NCS54_01352700.
* 5-Hydroxy-L-tryptophan <=> 5-Hydroxy-N-formylkynurenine. 5-Hydroxy-L-tryptophan + Oxygen <=> 5-Hydroxy-N-formylkynurenine (R02702, EC 1.13.11.52). Catalysed by indoleamine 2,3-dioxygenase: NCS54_00852400, NCS54_00996000, NCS54_01207800.
* 5-Hydroxy-N-formylkynurenine <=> 5-Hydroxykynurenine. 5-Hydroxy-N-formylkynurenine + H2O <=> 5-Hydroxykynurenine + Formate (R04911, EC 3.5.1.9). Catalysed by arylformamidase: NCS54_01394100; kynurenine formamidase: NCS54_01132700.
* L-Noradrenaline <=> 3,4-Dihydroxymandelaldehyde. L-Noradrenaline + H2O + Oxygen <=> 3,4-Dihydroxymandelaldehyde + Ammonia + Hydrogen peroxide (R02532, EC 1.4.3.4). Catalysed by monoamine oxidase: NCS54_00494900, NCS54_00755000.
* 3,4-Dihydroxymandelaldehyde <=> L-Adrenaline. L-Adrenaline + H2O + Oxygen <=> 3,4-Dihydroxymandelaldehyde + Methylamine + Hydrogen peroxide (R02919, EC 1.4.3.4). Catalysed by monoamine oxidase: NCS54_00494900, NCS54_00755000.
* L-Adrenaline <=> L-Metanephrine. S-Adenosyl-L-methionine + L-Adrenaline <=> S-Adenosyl-L-homocysteine + L-Metanephrine (R02920, EC 2.1.1.6). Catalysed by catechol O-methyltransferase: NCS54_00735500.
* L-Metanephrine <=> 3-Methoxy-4-hydroxyphenylglycolaldehyde. L-Metanephrine + H2O + Oxygen <=> 3-Methoxy-4-hydroxyphenylglycolaldehyde + Hydrogen peroxide + Methylamine (R04894, EC 1.4.3.4). Catalysed by monoamine oxidase: NCS54_00494900, NCS54_00755000.
* 3,4-Dihydroxymandelaldehyde <=> 3,4-Dihydroxyphenylethyleneglycol. 3,4-Dihydroxyphenylethyleneglycol + NAD+ <=> 3,4-Dihydroxymandelaldehyde + NADH + H+ (R04880, EC 1.1.1.1). Catalysed by S-(hydroxymethyl)glutathione dehydrogenase / alcohol dehydrogenase: NCS54_00699200; alcohol dehydrogenase, propanol-preferring: NCS54_00045200, NCS54_00200000, NCS54_00208500, NCS54_00337600, NCS54_00449700, NCS54_00452600, NCS54_00620600, NCS54_00655300, NCS54_00819700, NCS54_00871800, NCS54_00900000, NCS54_00934500, NCS54_01100900, NCS54_01296900, NCS54_01436500, NCS54_01489300, NCS54_01491600, NCS54_01512300.
* 3,4-Dihydroxyphenylethyleneglycol <=> 3-Methoxy-4-hydroxyphenylethyleneglycol. S-Adenosyl-L-methionine + 3,4-Dihydroxyphenylethyleneglycol <=> S-Adenosyl-L-homocysteine + 3-Methoxy-4-hydroxyphenylethyleneglycol (R04881, EC 2.1.1.6). Catalysed by catechol O-methyltransferase: NCS54_00735500.
* 3,4-Dihydroxymandelate <=> 3-Methoxy-4-hydroxymandelate. S-Adenosyl-L-methionine + 3,4-Dihydroxymandelate <=> S-Adenosyl-L-homocysteine + 3-Methoxy-4-hydroxymandelate (R04887, EC 2.1.1.6). Catalysed by catechol O-methyltransferase: NCS54_00735500.
* L-Noradrenaline <=> L-Normetanephrine. S-Adenosyl-L-methionine + L-Noradrenaline <=> S-Adenosyl-L-homocysteine + L-Normetanephrine (R02534, EC 2.1.1.6). Catalysed by catechol O-methyltransferase: NCS54_00735500.
* L-Normetanephrine <=> 3-Methoxy-4-hydroxyphenylglycolaldehyde. L-Normetanephrine + H2O + Oxygen <=> 3-Methoxy-4-hydroxyphenylglycolaldehyde + Ammonia + Hydrogen peroxide (R04893, EC 1.4.3.4). Catalysed by monoamine oxidase: NCS54_00494900, NCS54_00755000.
* L-Glutamate 5-semialdehyde <=> L-Glutamate. L-Glutamate 5-semialdehyde + NAD+ + H2O <=> L-Glutamate + NADH + H+ (R00245, EC 1.2.1.88). Catalysed by 1-pyrroline-5-carboxylate dehydrogenase: NCS54_00177400, NCS54_00758600, NCS54_00999400, NCS54_01232000, NCS54_01255400, NCS54_01344700, NCS54_01448300.
* 3'-Phosphoadenylyl sulfate <=> Adenylyl sulfate. 3'-Phosphoadenylyl sulfate + H2O <=> Adenylyl sulfate + Orthophosphate (R00508, EC 3.1.3.7). Catalysed by 3'(2'), 5'-bisphosphate nucleotidase: NCS54_00011800, NCS54_00298100.
* D-Galactose <=> D-Galactonate. D-Galactose + Oxygen + H2O <=> D-Galactonate + Hydrogen peroxide (R01098, EC 1.1.3.9). Catalysed by galactose oxidase: NCS54_00734600.
* Arabinan <=> L-Arabinose. Arabinan + H2O <=> Arabinan + L-Arabinose (R01762, EC 3.2.1.55). Catalysed by alpha-L-arabinofuranosidase: NCS54_00340700, NCS54_00623100, NCS54_00900900, NCS54_01111900; non-reducing end alpha-L-arabinofuranosidase: NCS54_01015400.
* Lactose <=> alpha-D-Glucose + D-Galactose. Lactose + H2O <=> alpha-D-Glucose + D-Galactose (R01678, EC 3.2.1.23). Catalysed by beta-galactosidase: NCS54_00321900, NCS54_00951300, NCS54_01427800, NCS54_01460100.
* Raffinose <=> Sucrose. Raffinose + H2O <=> D-Galactose + Sucrose (R01103, EC 3.2.1.22). Catalysed by alpha-galactosidase: NCS54_00194600, NCS54_00469200, NCS54_01328200, NCS54_01384400.
* Raffinose <=> Melibiose. Raffinose + H2O <=> Melibiose + D-Fructose (R02410, EC 3.2.1.26). Catalysed by beta-fructofuranosidase: NCS54_00387100, NCS54_00750700, NCS54_01194000, NCS54_01241500, NCS54_01425700.
* Melibiose <=> D-Glucose. Melibiose + H2O <=> D-Galactose + D-Glucose (R01101, EC 3.2.1.22). Catalysed by alpha-galactosidase: NCS54_00194600, NCS54_00469200, NCS54_01328200, NCS54_01384400.
* Stachyose <=> D-Gal alpha 1->6D-Gal alpha 1->6D-Glucose. Stachyose + H2O <=> D-Gal alpha 1->6D-Gal alpha 1->6D-Glucose + D-Fructose (R03635, EC 3.2.1.26). Catalysed by beta-fructofuranosidase: NCS54_00387100, NCS54_00750700, NCS54_01194000, NCS54_01241500, NCS54_01425700.
* D-Gal alpha 1->6D-Gal alpha 1->6D-Glucose <=> D-Galactose. D-Gal alpha 1->6D-Gal alpha 1->6D-Glucose + H2O <=> D-Galactose + Melibiose (R05549, EC 3.2.1.22). Catalysed by alpha-galactosidase: NCS54_00194600, NCS54_00469200, NCS54_01328200, NCS54_01384400.
* Raffinose <=> Stachyose. Stachyose + H2O <=> Raffinose + D-Galactose (R03634, EC 3.2.1.22). Catalysed by alpha-galactosidase: NCS54_00194600, NCS54_00469200, NCS54_01328200, NCS54_01384400.
* 1-Alkyl-2-acylglycerol <=> 1-Alkyl-2-acylglycerophosphoethanolamine. CDP-ethanolamine + 1-Alkyl-2-acylglycerol <=> CMP + 1-Alkyl-2-acylglycerophosphoethanolamine (R06364, EC 2.7.8.1). Catalysed by ethanolaminephosphotransferase: NCS54_00168700, NCS54_00408300.
* sn-Glycerol 3-phosphate <=> Glycerol. sn-Glycerol 3-phosphate + H2O <=> Glycerol + Orthophosphate (R00841, EC 3.1.3.21). Catalysed by glycerol-1-phosphatase: NCS54_00553500, NCS54_01375400.
* sn-Glycerol 3-phosphate <=> Glycerone phosphate. sn-Glycerol 3-phosphate + NAD+ <=> Glycerone phosphate + NADH + H+ (R00842, EC 1.1.1.8). Catalysed by glycerol-3-phosphate dehydrogenase (NAD+): NCS54_00226200.
* sn-Glycerol 3-phosphate <=> Glycerol. ATP + Glycerol <=> ADP + sn-Glycerol 3-phosphate (R00847, EC 2.7.1.30). Catalysed by glycerol kinase: NCS54_00412900, NCS54_00463700.
* sn-Glycerol 3-phosphate <=> Glycerone phosphate. sn-Glycerol 3-phosphate + FAD <=> Glycerone phosphate + FADH2 (R00848, EC 1.1.5.3). Catalysed by glycerol-3-phosphate dehydrogenase: NCS54_00463900, NCS54_01056000.
* 1-Acyl-sn-glycerol 3-phosphate <=> Acylglycerone phosphate. 1-Acyl-sn-glycerol 3-phosphate + NADP+ <=> Acylglycerone phosphate + NADPH + H+ (R02756, EC 1.1.1.101). Catalysed by 1-acylglycerone phosphate reductase: NCS54_00195800, NCS54_00198600, NCS54_00497900, NCS54_00908700.
* O-Alkylglycerone phosphate <=> 1-Alkyl-sn-glycero-3-phosphate. 1-Alkyl-sn-glycero-3-phosphate + NADP+ <=> O-Alkylglycerone phosphate + NADPH + H+ (R04360, EC 1.1.1.101). Catalysed by 1-acylglycerone phosphate reductase: NCS54_00195800, NCS54_00198600, NCS54_00497900, NCS54_00908700.
* 2-Acetyl-1-alkyl-sn-glycero-3-phosphocholine <=> 1-Organyl-2-lyso-sn-glycero-3-phosphocholine. Acetyl-CoA + 1-Organyl-2-lyso-sn-glycero-3-phosphocholine <=> CoA + 2-Acetyl-1-alkyl-sn-glycero-3-phosphocholine (R03437, EC 2.3.1.67). Catalysed by lysophospholipid acyltransferase: NCS54_00848600.
* 1-Organyl-2-lyso-sn-glycero-3-phosphocholine <=> 1-Radyl-2-acyl-sn-glycero-3-phosphocholine. 1-Radyl-2-acyl-sn-glycero-3-phosphocholine + H2O <=> 1-Organyl-2-lyso-sn-glycero-3-phosphocholine + Carboxylate (R07387, EC 3.1.1.4). Catalysed by TAG lipase / steryl ester hydrolase / phospholipase A2 / LPA acyltransferase: NCS54_01110600; cytosolic phospholipase A2: NCS54_01270700, NCS54_01445900.
* 2-Acetyl-1-alkyl-sn-glycero-3-phosphocholine <=> 1-Organyl-2-lyso-sn-glycero-3-phosphocholine. 2-Acetyl-1-alkyl-sn-glycero-3-phosphocholine + H2O <=> 1-Organyl-2-lyso-sn-glycero-3-phosphocholine + Acetate (R04452, EC 3.1.1.47). Catalysed by platelet-activating factor acetylhydrolase: NCS54_00744600, NCS54_01165200; platelet-activating factor acetylhydrolase IB subunit alpha: NCS54_00224100.
* 1,2-Diacyl-sn-glycerol <=> Triacylglycerol. Phospholipid + 1,2-Diacyl-sn-glycerol <=> Lysophospholipid + Triacylglycerol (R05333, EC 2.3.1.158). Catalysed by phospholipid:diacylglycerol acyltransferase: NCS54_00514400.
* 1,2-Diacyl-sn-glycerol <=> Phosphatidate. CTP + 1,2-Diacyl-sn-glycerol <=> CDP + Phosphatidate (R09944, EC 2.7.1.174). Catalysed by diacylglycerol kinase (CTP): NCS54_00650300.
